m9-EX_fru_e:10.0-deletion_CraContext_Model (extrevaro/e-merlin): Alternate Carbon Metabolism
Organism: Escherichia coli str. K-12 substr. MG1655
116 reactions and 107 genes.
The model file names no subsystems; reactions are grouped by the subsystem or pathway that their identifiers have in BiGG, VMH, KEGG or MetaCyc, so a group may be only a fragment of its pathway.

1. Arabinose-5-phosphate isomerase (A5PISO), EC 5.3.1.13
   D-Ribulose 5-phosphate <=> D-Arabinose 5-phosphate  (cytosol)
   Genes: gutQ [b2708] or kdsD [b3197]

2. Alpha-amylase (AAMYL)
   1,4-alpha-D-glucan => Maltohexaose  (cytosol)
   Genes: amyA [b1927]

3. Maltodextrin glucosidase (maltohexaose) (MLTG4), EC 3.2.1.20
   H2O + Maltohexaose => D-Glucose + Maltopentaose  (cytosol)
   Genes: malZ [b0403]

4. Xylose isomerase (XYLI2), EC 5.3.1.5
   D-Glucose <=> D-Fructose  (cytosol)
   Genes: xylA [b3565]

5. Hexokinase (D-fructose:ATP) (HEX7), EC 2.7.1.1, 2.7.1.4
   ATP C10H12N5O13P3 + D-Fructose => ADP C10H12N5O10P2 + D-Fructose 6-phosphate + H+  (cytosol)
   Genes: mak [b0394]

6. Allulose 6-phosphate epimerase (ALLULPE), EC 5.1.3, 5.1.3.-
   Allulose 6-phosphate <=> D-Fructose 6-phosphate  (cytosol)
   Genes: alsE [b4085]

7. Mannitol-1-phosphate 5-dehydrogenase (M1PD), EC 1.1.1.17
   D-Mannitol 1-phosphate + NAD+ <=> D-Fructose 6-phosphate + H+ + NADH  (cytosol)
   Genes: mtlD [b3600]

8. Mannose-6-phosphate isomerase (MAN6PI), EC 5.3.1.8
   D-Mannose 6-phosphate <=> D-Fructose 6-phosphate  (cytosol)
   Genes: manA [b1613]

9. Sorbitol-6-phosphate dehydrogenase (SBTPD), EC 1.1.1.140
   NAD+ + D-Sorbitol 6-phosphate <=> D-Fructose 6-phosphate + H+ + NADH  (cytosol)
   Genes: srlD [b2705]

10. Maltodextrin glucosidase (maltopentaose) (MLTG3), EC 3.2.1.20, 3.2.1.74
   H2O + Maltopentaose => D-Glucose + Maltotetraose  (cytosol)
   Genes: malZ [b0403]

11. Maltodextrin glucosidase (maltotetraose) (MLTG2)
   H2O + Maltotetraose => D-Glucose + Maltotriose C18H32O16  (cytosol)
   Genes: malZ [b0403]

12. Maltodextrin glucosidase (maltotriose) (MLTG1), EC 3.2.1.20
   H2O + Maltotriose C18H32O16 => D-Glucose + Maltose C12H22O11  (cytosol)
   Genes: malZ [b0403]

13. Arbutin 6-phosphate glucohydrolase (AB6PGH), EC 3.2.1.86
   Arbutin 6-phosphate + H2O => D-Glucose 6-phosphate + Hydroquinone  (cytosol)
   Genes: bglA [b2901]

14. Fructoselysine phosphate deglycase (FRULYSDG)
   Fructoselysine Phosphate + H2O <=> D-Glucose 6-phosphate + L-Lysine  (cytosol)
   Genes: frlB [b3371]

15. Phosphoglucomutase (PGMT), EC 5.4.2.2, 5.4.2.5, 5.4.2.8
   D-Glucose 1-phosphate <=> D-Glucose 6-phosphate  (cytosol)
   Genes: pgm [b0688] or yqaB [b2690]

16. Alpha,alpha-trehalose-phosphate synthase (UDP-forming) (TRE6PS), EC 2.4.1.15
   D-Glucose 6-phosphate + UDPglucose => H+ + Alpha,alpha'-Trehalose 6-phosphate + UDP C9H11N2O12P2  (cytosol)
   Genes: otsA [b1896]

17. Trehalose-phosphatase (TRE6PP), EC 3.1.3.12
   H2O + Alpha,alpha'-Trehalose 6-phosphate => Phosphate + Trehalose  (cytosol)
   Genes: otsB [b1897]

18. Alpha,alpha-trehalase (TREH), EC 3.2.1.28
   H2O + Trehalose => 2 D-Glucose  (cytosol)
   Genes: treF [b3519]

19. N-acetylmuramate 6-phosphate hydrolase (ACM6PH), EC 4.2.1.126
   N-acetylmuramate 6-phosphate + H2O => N-Acetyl-D-glucosamine 6-phosphate + D-Lactate  (cytosol)
   Genes: murQ [b2428]

20. N-acetylglucosamine-6-phosphate deacetylase (AGDC), EC 3.5.1.25
   N-Acetyl-D-glucosamine 6-phosphate + H2O => Acetate + D-Glucosamine 6-phosphate  (cytosol)
   Genes: nagA [b0677]

21. Glucosamine-6-phosphate deaminase (G6PDA), EC 3.5.99.6
   D-Glucosamine 6-phosphate + H2O => D-Fructose 6-phosphate + Ammonium  (cytosol)
   Genes: nagB [b0678]

22. N-acetylmannosamine 6-phosphate epimerase (AMANAPEr), EC 5.1.3.9
   N-Acetyl-D-mannosamine 6-phosphate <=> N-Acetyl-D-glucosamine 6-phosphate  (cytosol)
   Genes: nanE [b3223]

23. Aldehyde dehydrogenase (phenylacetaldehyde, NAD) (ALDD19xr), EC 1.2.1.39, 1.2.1.5
   H2O + NAD+ + Phenylacetaldehyde <=> 2 H+ + NADH + Phenylacetic acid  (cytosol)
   Genes: feaB [b1385]

24. Aldehyde dehydrogenase (propanal, NADP) (ALDD3y)
   H2O + NADP+ + Propanal => 2 H+ + NADPH + Propionate (n-C3:0)  (cytosol)
   Genes: aldB [b3588]

25. Propionate kinase (PPAKr), EC 2.7.2.15
   ADP C10H12N5O10P2 + Propanoyl phosphate <=> ATP C10H12N5O13P3 + Propionate (n-C3:0)  (cytosol)
   Genes: tdcD [b3115]

26. Allose kinase (ALLK), EC 2.7.1.55
   D-Allose + ATP C10H12N5O13P3 => ADP C10H12N5O10P2 + D-Allose 6-phosphate + H+  (cytosol)
   Genes: alsK [b4084]

27. Allose 6-phosphate isomerase (ALLPI), EC 5.3.1.6
   D-Allose 6-phosphate <=> Allulose 6-phosphate  (cytosol)
   Genes: rpiB [b4090]

28. Allantoate amidohydrolase (ALLTAMH), EC 3.5.3.9
   Allantoate + 2 H2O + 2 H+ => CO2 + 2 Ammonium + (-)-Ureidoglycolate  (cytosol)
   Genes: allC [b0516]

29. Ureidoglycolate dehydrogenase (URDGLYCD), EC 1.1.1.154, 1.1.1.350
   NAD+ + (-)-Ureidoglycolate => H+ + NADH + Oxalureate  (cytosol)
   Genes: allD [b0517]

30. N-acetyl-D-mannosamine kinase (AMANK), EC 2.7.1.60
   N-Acetyl-D-mannosamine + ATP C10H12N5O13P3 => N-Acetyl-D-mannosamine 6-phosphate + ADP C10H12N5O10P2 + H+  (cytosol)
   Genes: nanK [b3222]

31. Altronate hydrolase (ALTRH), EC 4.2.1.7
   D-Altronate => 2-Dehydro-3-deoxy-D-gluconate + H2O  (cytosol)
   Genes: uxaA [b3091]

32. 2-dehydro-3-deoxygluconokinase (DDGLK), EC 2.7.1.178, 2.7.1.45
   2-Dehydro-3-deoxy-D-gluconate + ATP C10H12N5O13P3 => 2-Dehydro-3-deoxy-D-gluconate 6-phosphate + ADP C10H12N5O10P2 + H+  (cytosol)
   Genes: kdgK [b3526]

33. L-arabinose isomerase (ARAI), EC 5.3.1.4, 5.3.1.5
   L-Arabinose <=> L-Ribulose  (cytosol)
   Genes: araA [b0062]

34. 2-dehydro-3-deoxy-6-phosphogalactonate aldolase (DDPGALA), EC 4.1.2.21, 4.1.2.55
   2-Dehydro-3-deoxy-D-galactonate 6-phosphate <=> Glyceraldehyde 3-phosphate + Pyruvate  (cytosol)
   Genes: dgoA [b4477]

35. 2,3-dehydroadipyl-CoA hydratase (DHACOAH), EC 4.2.1.17
   2,3-dehydroadipyl-CoA + H2O <=> (3S)-3-Hydroxyadipyl-CoA  (cytosol)
   Genes: paaF [b1393]

36. 3-hydroxyadipyl-CoA dehydrogenase (NAD+) (HADPCOADH3), EC 1.1.1.157, 1.1.1.35
   (3S)-3-Hydroxyadipyl-CoA + NAD+ <=> H+ + NADH + 3-Oxoadipyl-CoA  (cytosol)
   Genes: paaH [b1395]

37. Diacetylchitobiose-6-phosphate hydrolase (DC6PH)
   Diacetylchitobiose-6-phosphate + H2O => N-Acetyl-D-glucosamine 6-phosphate + N-Acetyl-D-glucosamine  (cytosol)
   Genes: chbF [b1734]

38. 2,3-dihydroxycinnamate dehydrogenase (DHCIND), EC 1.3.1.87
   Cis-3-(3-carboxyethenyl)-3,5-cyclohexadiene-1,2-diol + NAD+ => 2,3-dihydroxicinnamic acid + H+ + NADH  (cytosol)
   Genes: hcaB [b2541]

39. 2,3 dioxo-L-gulonate reductase (DOGULNR), EC 1.1.1.130
   2,3-Dioxo-L-gulonate + H+ + NADH => 3-Dehydro-L-gulonate + NAD+  (cytosol)
   Genes: yiaK [b3575]

40. 3-keto-L-gulonate kinase (3KGK), EC 2.7.1.53
   3-Dehydro-L-gulonate + ATP C10H12N5O13P3 => 3-keto-L-gulonate-6-phosphate + ADP C10H12N5O10P2 + H+  (cytosol)
   Genes: lyxK [b3580]

41. 3-keto-L-gulonate 6-phosphate decarboxylase (KG6PDC), EC 4.1.1.85
   3-keto-L-gulonate-6-phosphate + H+ => CO2 + L-Xylulose 5-phosphate  (cytosol)
   Genes: sgbH [b3581] or ulaD [b4196]

42. L-xylulose 5-phosphate 3-epimerase (X5PL3E), EC 5.-.-.-, 5.1.3.22
   L-Xylulose 5-phosphate => L-Ribulose 5-phosphate  (cytosol)
   Genes: ulaE [b4197]

43. L-ribulose-phosphate 4-epimerase (RBP4E), EC 5.1.3.4
   L-Ribulose 5-phosphate <=> D-Xylulose 5-phosphate  (cytosol)
   Genes: araD [b0061] or sgbE [b3583] or ulaF [b4198]

44. 2,3-dihydroxyphenylpropionate dehydrogenase (DHPPD), EC 1.3.1.87
   Cis-3-(3-carboxyethyl)-3,5-cyclohexadiene-1,2-diol + NAD+ => 3-(2,3-Dihydroxyphenyl)propanoate + H+ + NADH  (cytosol)
   Genes: hcaB [b2541]

45. 2,5-diketo-D-gluconate reductase (DKGLCNR1)
   2,5-diketo-D-gluconate + H+ + NADPH => 2-Dehydro-L-gulonate + NADP+  (cytosol)
   Genes: dkgB [b0207] or dkgA [b3012]

46. 2-Dehydro-L-gulonate reductase to gluconate (NADH) (2DGULRGx)
   2-Dehydro-L-gulonate + H+ + NADH => D-Gluconate + NAD+  (cytosol)
   Genes: ghrB [b3553]

47. 5-dehydro-D-gluconate reductase (5DGLCNR), EC 1.1.1, 1.1.1.69
   5-Dehydro-D-gluconate + H+ + NADPH <=> D-Gluconate + NADP+  (cytosol)
   Genes: idnO [b4266]

48. 2-Dehydro-L-gulonate reductase to gluconate (NADPH) (2DGULRGy)
   2-Dehydro-L-gulonate + H+ + NADPH => D-Gluconate + NADP+  (cytosol)
   Genes: ghrB [b3553]

49. 2-dehydro-L-gulonate reductase (NADH) (2DGULRx)
   2-Dehydro-L-gulonate + H+ + NADH => L-Idonate + NAD+  (cytosol)
   Genes: ghrB [b3553]

50. 2-dehydro-L-gulonate reductase (NADPH) (2DGULRy)
   2-Dehydro-L-gulonate + H+ + NADPH => L-Idonate + NADP+  (cytosol)
   Genes: ghrB [b3553]

51. 2,5-diketo-D-gluconate reductase (NADH) (DKGLCNR2x)
   2,5-diketo-D-gluconate + H+ + NADH => 5-Dehydro-D-gluconate + NAD+  (cytosol)
   Genes: ghrB [b3553]

52. 2,5-diketo-D-gluconate reductase (NADPH) (DKGLCNR2y), EC 1.1.1, 1.1.1.215
   2,5-diketo-D-gluconate + H+ + NADPH => 5-Dehydro-D-gluconate + NADP+  (cytosol)
   Genes: ghrB [b3553]

53. L-ascorbate 6-phosphate lactonase (ASCBPL), EC 3.1.1, 3.1.1.-
   L-ascorbate-6-phosphate + H2O => 3-keto-L-gulonate-6-phosphate + H+  (cytosol)
   Genes: ulaG [b4192]

54. L-fuculokinase (FCLK), EC 2.7.1.51
   ATP C10H12N5O13P3 + L-fuculose => ADP C10H12N5O10P2 + L-Fuculose 1-phosphate + H+  (cytosol)
   Genes: fucK [b2803]

55. L-fuculose 1-phosphate aldolase (FCLPA), EC 4.1.2.17
   L-Fuculose 1-phosphate <=> Dihydroxyacetone phosphate + L-Lactaldehyde  (cytosol)
   Genes: ygbL [b2738] or fucA [b2800]

56. Glycerol-3-phosphate dehydrogenase (NADP) (G3PD2), EC 1.1.1.94
   Glycerol 3-phosphate + NADP+ <=> Dihydroxyacetone phosphate + H+ + NADPH  (cytosol)
   Genes: gpsA [b3608]

57. Rhamnulose-1-phosphate aldolase (RMPA), EC 4.1.2.19
   L-Rhamnulose 1-phosphate <=> Dihydroxyacetone phosphate + L-Lactaldehyde  (cytosol)
   Genes: rhaD [b3902]

58. Lacaldehyde reductase (S-propane-1,2-diol forming) (LCARS), EC 1.1.1.77
   H+ + L-Lactaldehyde + NADH <=> (S)-Propane-1,2-diol + NAD+  (cytosol)
   Genes: fucO [b2799]

59. Fructose-1-phosphate kinase (FRUK), EC 2.7.1.56
   ATP C10H12N5O13P3 + D-Fructose 1-phosphate => ADP C10H12N5O10P2 + D-Fructose 1,6-bisphosphate + H+  (cytosol)
   Genes: fruK [b2168]

60. Fructoselysine 3-epimerase (FRULYSE)
   Psicoselysine <=> Fructoselysine  (cytosol)
   Genes: frlC [b4474]

61. Fructoselysine Kinase (FRULYSK)
   ATP C10H12N5O13P3 + Fructoselysine => ADP C10H12N5O10P2 + Fructoselysine Phosphate + H+  (cytosol)
   Genes: frlD [b3374]

62. Galactonate dehydratase (GALCTND), EC 4.2.1.140, 4.2.1.6
   D-Galactonate => 2-Dehydro-3-deoxy-D-galactonate + H2O  (cytosol)
   Genes: dgoD [b4478]

63. Glucarate dehydratase (GLCRD), EC 4.2.1.40
   D-Glucarate => 5-Dehydro-4-deoxy-D-glucarate + H2O  (cytosol)
   Genes: gudD [b2787] or gudX [b2788]

64. 5-dehydro-4-deoxyglucarate aldolase (GLCRAL), EC 4.1.2.20
   5-Dehydro-4-deoxy-D-glucarate => 2-Hydroxy-3-oxopropanoate + Pyruvate  (cytosol)
   Genes: garL [b3126]

65. Hydroxypyruvate isomerase (HPYRI), EC 5.3.1.22
   Hydroxypyruvate <=> 2-Hydroxy-3-oxopropanoate  (cytosol)
   Genes: hyi [b0508]

66. Tartronate semialdehyde reductase (TRSARr), EC 1.1.1, 1.1.1.60
   2-Hydroxy-3-oxopropanoate + H+ + NADH <=> (R)-Glycerate + NAD+  (cytosol)
   Genes: glxR [b0509] or garR [b3125]

67. A-galactosidase (melibiose) (GALS3), EC 3.2.1.22
   H2O + Melibiose C12H22O11 => D-Galactose + D-Glucose  (cytosol)
   Genes: melA [b4119]

68. Galactokinase (GALKr), EC 2.7.1.6
   ATP C10H12N5O13P3 + D-Galactose <=> ADP C10H12N5O10P2 + Alpha-D-Galactose 1-phosphate + H+  (cytosol)
   Genes: galK [b0757] or wcaK [b2045]

69. Glycerol dehydrogenase (GLYCDx), EC 1.1.1.6
   Glycerol + NAD+ => Dihydroxyacetone + H+ + NADH  (cytosol)
   Genes: gldA [b3945]

70. Glycerol kinase (GLYK), EC 2.7.1.30
   ATP C10H12N5O13P3 + Glycerol => ADP C10H12N5O10P2 + Glycerol 3-phosphate + H+  (cytosol)
   Genes: glpK [b3926]

71. 2-hydroxy-6-ketonona-2,4-dienedioic acid hydrolase (HKNDDH), EC 3.7.1.14
   H2O + 2-Hydroxy-6-oxonona-2,4-diene-1,9-dioate => H+ + 2-Oxopent-4-enoate + Succinate  (cytosol)
   Genes: mhpC [b0349]

72. 2-oxopent-4-enoate hydratase (OP4ENH), EC 4.2.1.80
   H2O + 2-Oxopent-4-enoate => 4-Hydroxy-2-oxopentanoate  (cytosol)
   Genes: mhpD [b0350]

73. 4-hydroxy-2-oxopentanoate aldolase (HOPNTAL), EC 4.1.2, 4.1.2.n4, 4.1.3.39
   4-Hydroxy-2-oxopentanoate => Acetaldehyde + Pyruvate  (cytosol)
   Genes: mhpE [b0352]

74. Aldehyde dehydrogenase (acetaldehyde, NADP) (ALDD2y), EC 1.2.1.-, 1.2.1.4, 1.2.1.5
   Acetaldehyde + H2O + NADP+ => Acetate + 2 H+ + NADPH  (cytosol)
   Genes: aldB [b3588]

75. 2-hydroxy-6-ketononotrienedioate hydrolase (HKNTDH), EC 3.7.1.14
   H2O + 2-hydroxy-6-ketononatrienedioate => Fumarate + H+ + 2-Oxopent-4-enoate  (cytosol)
   Genes: mhpC [b0349]

76. Hydroxypyruvate reductase (NADH) (HPYRRx), EC 1.1.1.26, 1.1.1.29, 1.1.1.81
   H+ + Hydroxypyruvate + NADH => (R)-Glycerate + NAD+  (cytosol)
   Genes: ghrA [b1033] or ghrB [b3553]

77. Hydroxypyruvate reductase (NADPH) (HPYRRy), EC 1.1.1, 1.1.1.79, 1.1.1.81
   H+ + Hydroxypyruvate + NADPH => (R)-Glycerate + NADP+  (cytosol)
   Genes: ghrA [b1033] or ghrB [b3553]

78. B-galactosidase (LACZpp), EC 3.2.1.108, 3.2.1.23
   H2O + Lactose C12H22O11 => D-Galactose + D-Glucose  (periplasm)
   Genes: bglX [b2132]

79. Lyxose isomerase (LYXI), EC 5.3.1.-
   L-Lyxose => L-Xylulose  (cytosol)
   Genes: rhaA [b3903]

80. L-xylulokinase (XYLK2), EC 2.7.1.53
   ATP C10H12N5O13P3 + L-Xylulose => ADP C10H12N5O10P2 + H+ + L-Xylulose 5-phosphate  (cytosol)
   Genes: araB [b0063] or lyxK [b3580]

81. Malate decarboxylating oxidoreductase (decarboxylating) (MALDDH), EC 1.1.1.83
   D-Malate + NAD+ => CO2 + NADH + Pyruvate  (cytosol)
   Genes: dmlA [b1800]

82. Mannonate oxidoreductase (MANAO), EC 1.1.1.57
   D-Mannonate + NAD+ <=> D-Fructuronate + H+ + NADH  (cytosol)
   Genes: uxuB [b4323]

83. 2-O-alpha-mannosyl-6-phosphate-D-glycerate hydrolase (MANPGH), EC 3.2.1.170
   H2O + 2(alpha-D-Mannosyl-6-phosphate)-D-glycerate => (R)-Glycerate + D-Mannose 6-phosphate  (cytosol)
   Genes: mngB [b0732]

84. Phosphomannomutase (PMANM), EC 5.4.2.8
   D-Mannose 1-phosphate <=> D-Mannose 6-phosphate  (cytosol)
   Genes: cpsG [b2048]

85. 2-methylcitrate dehydratase (MCITD), EC 4.2.1.79
   2-Methylcitrate => Cis-2-Methylaconitate + H2O  (cytosol)
   Genes: prpD [b0334]

86. Maltodextrin glucosidase (maltoheptaose) (MLTG5), EC 3.2.1.20
   H2O + Maltoheptaose => D-Glucose + Maltohexaose  (cytosol)
   Genes: malZ [b0403]

87. Methylmalonyl-CoA decarboxylase (MMCD), EC 4.1.1.41, 4.1.1.9
   H+ + (S)-Methylmalonyl-CoA => CO2 + Propanoyl-CoA  (cytosol)
   Genes: scpB [b2919]

88. Phosphate acetyltransferase (PTA2), EC 2.3.1.222, 2.3.1.8
   Phosphate + Propanoyl-CoA => CoA + Propanoyl phosphate  (cytosol)
   Genes: pta [b2297]

89. Phosphoglycolate phosphatase (PGLYCP), EC 3.1.3.18
   2-Phosphoglycolate + H2O => Glycolate C2H3O3 + Phosphate  (cytosol)
   Genes: gph [b3385]

90. Glycolate oxidase (GLYCTO2)
   Glycolate C2H3O3 + Ubiquinone-8 => Glyoxylate + Ubiquinol-8  (cytosol)
   Genes: glcD [b2979] and glcF [b4467] and glcE [b4468]

91. Glycolate oxidase (GLYCTO3)
   Glycolate C2H3O3 + Menaquinone 8 => Glyoxylate + Menaquinol 8  (cytosol)
   Genes: glcD [b2979] and glcF [b4467] and glcE [b4468]

92. Glycolate oxidase (GLYCTO4)
   2-Demethylmenaquinone 8 + Glycolate C2H3O3 => 2-Demethylmenaquinol 8 + Glyoxylate  (cytosol)
   Genes: glcD [b2979] and glcF [b4467] and glcE [b4468]

93. Phosphofructokinase (PFK_2), EC 2.7.1.11, 2.7.1.144, 2.7.1.56
   ATP C10H12N5O13P3 + D-Tagatose 6-phosphate => ADP C10H12N5O10P2 + H+ + D-Tagatose 1,6-biphosphate  (cytosol)
   Genes: pfkA [b3916]

94. Phytase (periplasm) (PHYTSpp)
   6 H2O + Myo-Inositol hexakisphosphate => Myo-Inositol + 6 Phosphate  (periplasm)
   Genes: appA [b0980]

95. Phosphopentomutase (PPM), EC 5.4.2, 5.4.2.2, 5.4.2.7
   Alpha-D-Ribose 1-phosphate <=> Alpha-D-Ribose 5-phosphate  (cytosol)
   Genes: yhfW [b3380] or deoB [b4383]

96. Phosphopentomutase 2 (deoxyribose) (PPM2), EC 5.4.2.7
   2-Deoxy-D-ribose 1-phosphate <=> 2-Deoxy-D-ribose 5-phosphate  (cytosol)
   Genes: deoB [b4383]

97. Deoxyribose-phosphate aldolase (DRPA), EC 4.1.2.4
   2-Deoxy-D-ribose 5-phosphate => Acetaldehyde + Glyceraldehyde 3-phosphate  (cytosol)
   Genes: deoC [b4381]

98. Ribose 1-phosphokinase (R1PK)
   ATP C10H12N5O13P3 + Alpha-D-Ribose 1-phosphate => ADP C10H12N5O10P2 + H+ + D-Ribose 1,5-bisphosphate  (cytosol)

99. Ribose-1,5-bisphosphokinase (R15BPK), EC 2.7.4.23
   ATP C10H12N5O13P3 + D-Ribose 1,5-bisphosphate => ADP C10H12N5O10P2 + 5-Phospho-alpha-D-ribose 1-diphosphate  (cytosol)
   Genes: phnN [b4094]

100. Tagaturonate reductase (TAGURr), EC 1.1.1.58
   D-Altronate + NAD+ <=> H+ + NADH + D-Tagaturonate  (cytosol)
   Genes: uxaB [b1521]

101. L(+)-tartrate dehydratase (TARTD), EC 4.2.1.32
   L-tartrate => H2O + Oxaloacetate  (cytosol)
   Genes: ttdA [b3061] and ttdB [b3062]

102. Taurine dioxygenase (TAUDO), EC 1.14.11.17
   2-Oxoglutarate + O2 + Taurine C2H7NO3S => Aminoacetaldehyde + CO2 + H+ + Sulfite + Succinate  (cytosol)
   Genes: tauD [b0368]

103. Alpha,alpha-trehalase (periplasm) (TREHpp), EC 3.2.1.28
   H2O + Trehalose => 2 D-Glucose  (periplasm)
   Genes: treA [b1197]

104. Ring 1,2-epoxyphenylacetyl-CoA isomerase (oxepin-CoA forming) (REPHACCOAI)
   Ring 1,2-epoxyphenylacetyl-CoA <=> 2-oxepin-2(3H)-ylideneacetyl-CoA  (cytosol)
   Genes: paaG [b1394]

105. Oxepin-CoA hydrolase/ 3-oxo-5,6-dehydrosuberyl-CoA semialdehyde dehydrogenase (NADP+) (OXCOAHDH)
   2-oxepin-2(3H)-ylideneacetyl-CoA + 2 H2O + NADP+ => 3-oxo-5,6-dehydrosuberyl-CoA + 2 H+ + NADPH  (cytosol)
   Genes: paaZ [b1387]

106. UDP-N-acetyl-D-galactosamine pyrophosphohydrolase (periplasm) (UACGALPpp), EC 3.6.1.45
   H2O + UDP-N-acetyl-D-galactosamine => N-Acetyl-D-galactosamine 1-phosphate + 2 H+ + UMP C9H11N2O9P  (periplasm)
   Genes: ushA [b0480]

107. UDP-N-acetyl-D-glucosamine pyrophosphohydrolase (periplasm) (UACGAMPpp), EC 3.6.1.45
   H2O + UDP-N-acetyl-D-glucosamine => N-Acetyl-D-glucosamine 1-phosphate + 2 H+ + UMP C9H11N2O9P  (periplasm)
   Genes: ushA [b0480]

108. UDPgalactose pyrophosphohydrolase (UDPGALPpp), EC 3.6.1.45
   H2O + UDPgalactose => Alpha-D-Galactose 1-phosphate + 2 H+ + UMP C9H11N2O9P  (periplasm)
   Genes: ushA [b0480]

109. D-galactose 1-phosphatase (GAL1PPpp), EC 3.1.3.94
   Alpha-D-Galactose 1-phosphate + H2O => D-Galactose + Phosphate  (periplasm)
   Genes: agp [b1002]

110. Xylose isomerase (XYLI1), EC 5.3.1.5
   D-Xylose <=> D-Xylulose  (cytosol)
   Genes: xylA [b3565]

111. Xylulokinase (XYLK), EC 2.7.1.17
   ATP C10H12N5O13P3 + D-Xylulose => ADP C10H12N5O10P2 + H+ + D-Xylulose 5-phosphate  (cytosol)
   Genes: araB [b0063] or xylB [b3564]

112. UDPglucose pyrophosphohydrolase (UDPGPpp), EC 3.6.1.45, 3.6.1.8, 3.6.1.9
   H2O + UDPglucose => D-Glucose 1-phosphate + 2 H+ + UMP C9H11N2O9P  (periplasm)
   Genes: ushA [b0480]

113. L-rhamnose isomerase (RMI), EC 5.3.1.14
   L-Rhamnose <=> L-Rhamnulose  (cytosol)
   Genes: rhaA [b3903]

114. UDP-D-glucuronate pyrophosphohydrolase (periplasm) (UGLCURPpp)
   H2O + UDP-D-glucuronate => D-Glucuronate 1-phosphate + 2 H+ + UMP C9H11N2O9P  (periplasm)
   Genes: ushA [b0480]

115. Formyl-CoA Transferase (FORCT), EC 2.8.3.16
   Formyl-CoA(4-) + Oxalate <=> Formate + Oxalyl-CoA  (cytosol)
   Genes: frc [b2374]

116. Oxalyl-CoA decarboxylase (OXCDC), EC 4.1.1.8
   H+ + Oxalyl-CoA => CO2 + Formyl-CoA(4-)  (cytosol)
   Genes: oxc [b2373]

Genes: ghrB, gutQ, kdsD, amyA, bglA, lyxK, murQ, idnO, nagA, feaB, nanE, aldB, alsK, rpiB, allC, nanK, alsE, uxaA, araA, kdgK, dgoA, paaF, chbF, hcaB, yiaK, deoC, dkgB, dkgA, ulaG, fucK, ygbL, fucA, frc, fruK, frlB, frlC, frlD, gpsA, nagB, agp, dgoD, garL, gudD, gudX, galK, wcaK, melA, gldA, glcD, glcF, glcE, glpK, paaH, mak, mhpC, mhpE, hyi, ghrA, sgbH, ulaD, bglX, fucO, rhaA, mtlD, dmlA, manA, uxuB, mngB, prpD, malZ, scpB, oxc, paaZ, mhpD, gph, pgm, yqaB, pfkA, cpsG, appA, tdcD, yhfW, deoB, srlD, pta, phnN, uxaB, ttdA, ttdB, tauD, otsB, otsA, araD, sgbE, ulaF, treF, treA, paaG, glxR, garR, ushA, ulaE, xylA, araB, xylB, rhaD, allD